Nucleotide metabolism - Streptococcus pyogenes MGAS5005 (serotype M1)
KEGG pathway spz01232
Organism: Streptococcus pyogenes MGAS5005 (serotype M1) (Prokaryotes > Bacteria > Bacilli > Streptococcus)
Genes are placed on KEGG's reference pathway by orthology. The organism may not use every step.
Class: Pathway map

Guanine ribonucleotide biosynthesis, IMP => GDP,GTP (module M00050, partly present):
(1) IMP => Xanthosine 5'-phosphate. IMP + NAD+ + H2O <=> Xanthosine 5'-phosphate + NADH + H+ (R01130, EC 1.1.1.205). Catalysed by IMP dehydrogenase: guaB (M5005_Spy1857).
(2) Xanthosine 5'-phosphate => GMP. ATP + Xanthosine 5'-phosphate + Ammonia <=> AMP + Diphosphate + GMP (R01230, EC 6.3.5.2). Catalysed by GMP synthase (glutamine-hydrolysing): guaA (M5005_Spy0919). Alternatively: ATP + Xanthosine 5'-phosphate + L-Glutamine + H2O <=> AMP + Diphosphate + GMP + L-Glutamate (R01231, EC 6.3.5.2). Catalysed by GMP synthase (glutamine-hydrolysing): guaA.
(3) GMP <=> GDP. ATP + GMP <=> ADP + GDP (R00332, EC 2.7.4.8). Catalysed by guanylate kinase: gmk (M5005_Spy1341).
(4) GDP <=> GTP. Reaction R00330. No gene is listed for this step.

Deoxyribonucleotide biosynthesis, ADP/GDP/CDP/UDP => dATP/dGTP/dCTP/dUTP (module M00053, partly present):
(1) ADP => dADP. dADP + Thioredoxin disulfide + H2O <=> Thioredoxin + ADP (R02017, EC 1.17.4.1). Catalysed by ribonucleoside-diphosphate reductase alpha chain: nrdE.1 (M5005_Spy0349), nrdE.2 (M5005_Spy1123); ribonucleoside-diphosphate reductase beta chain: nrdF.1 (M5005_Spy0347), nrdF.2 (M5005_Spy1124).
(2) dADP <=> dATP. Reaction R01137. No gene is listed for this step.
(3) New starting compound: GDP => dGDP. dGDP + Thioredoxin disulfide + H2O <=> GDP + Thioredoxin (R02019, EC 1.17.4.1). Catalysed by ribonucleoside-diphosphate reductase alpha chain: nrdE.1, nrdE.2; ribonucleoside-diphosphate reductase beta chain: nrdF.1, nrdF.2.
(4) dGDP <=> dGTP. Reaction R01857. No gene is listed for this step.
(5) New starting compound: CDP => dCDP. dCDP + Thioredoxin disulfide + H2O <=> Thioredoxin + CDP (R02024, EC 1.17.4.1). Catalysed by ribonucleoside-diphosphate reductase alpha chain: nrdE.1, nrdE.2; ribonucleoside-diphosphate reductase beta chain: nrdF.1, nrdF.2.
(6) dCDP <=> dCTP. Reaction R02326. No gene is listed for this step.
(7) New starting compound: UDP <=> dUDP. dUDP + Thioredoxin disulfide + H2O <=> Thioredoxin + UDP (R02018, EC 1.17.4.1). Catalysed by ribonucleoside-diphosphate reductase alpha chain: nrdE.1, nrdE.2; ribonucleoside-diphosphate reductase beta chain: nrdF.1, nrdF.2.
(8) dUDP <=> dUTP. Reaction R02331. No gene is listed for this step.

Pyrimidine deoxyribonucleotide biosynthesis, UDP => dTTP (module M00938, partly present):
(1) UDP <=> dUDP. Reaction R02018 (nrdE.1, nrdE.2, nrdF.1, nrdF.2), as in step 7 of module M00053.
(2) dUDP <=> dUTP. Reaction R02331. No gene is listed for this step.
(3) dUTP => dUMP. dUTP + H2O <=> dUMP + Diphosphate (R02100, EC 3.6.1.23). Catalysed by dUTP diphosphatase: M5005_Spy0199.
(4) dUMP => dTMP. dUMP + 5,10-Methylenetetrahydrofolate <=> Dihydrofolate + dTMP (R02101, EC 2.1.1.45). Catalysed by thymidylate synthase: thyA (M5005_Spy0688).
(5) dTMP => dTDP. ATP + dTMP <=> ADP + dTDP (R02094, EC 2.7.4.9). Catalysed by dTMP kinase: tmk (M5005_Spy0330).
(6) dTDP <=> dTTP. Reaction R02093. No gene is listed for this step.

Adenine ribonucleotide biosynthesis, IMP => ADP,ATP (module M00049, partly present):
(1) IMP => N6-(1,2-Dicarboxyethyl)-AMP. GTP + IMP + L-Aspartate <=> GDP + Orthophosphate + N6-(1,2-Dicarboxyethyl)-AMP (R01135, EC 6.3.4.4). Catalysed by adenylosuccinate synthase: purA (M5005_Spy0136).
(2) N6-(1,2-Dicarboxyethyl)-AMP => AMP. N6-(1,2-Dicarboxyethyl)-AMP <=> Fumarate + AMP (R01083, EC 4.3.2.2). Catalysed by adenylosuccinate lyase: purB (M5005_Spy0033).
(3) AMP <=> ADP. ATP + AMP <=> 2 ADP (R00127, EC 2.7.4.3). Catalysed by adenylate kinase: adk (M5005_Spy0065).
(4) ADP <=> ATP. Reaction R00331. No gene is listed for this step.

Pyrimidine ribonucleotide biosynthesis, UMP => UDP/UTP,CDP/CTP (module M00052, partly present):
(1) UMP <=> UDP. ATP + UMP <=> ADP + UDP (R00158, EC 2.7.4.22). Catalysed by uridylate kinase: pyrH (M5005_Spy0377).
(2) UDP <=> UTP. Reaction R00156. No gene is listed for this step.
(3) UTP => CTP. ATP + UTP + Ammonia <=> ADP + Orthophosphate + CTP (R00571, EC 6.3.4.2). Catalysed by CTP synthase: pyrG (M5005_Spy1610). Alternatively: ATP + UTP + L-Glutamine + H2O <=> ADP + Orthophosphate + CTP + L-Glutamate (R00573, EC 6.3.4.2). Catalysed by CTP synthase: pyrG.
(4) CTP <=> CDP. Reaction R00570. No gene is listed for this step.

Guanine ribonucleotide degradation, GMP => Urate (module M00959, partly present):
(1) GMP => Guanosine. GMP + H2O <=> Guanosine + Orthophosphate (R01227, EC 3.1.3.5). Catalysed by 5'-nucleotidase: M5005_Spy0678.
(2) Guanosine <=> Guanine. Guanosine + Orthophosphate <=> Guanine + alpha-D-Ribose 1-phosphate (R02147, EC 2.4.2.1). Catalysed by purine-nucleoside phosphorylase: punA (M5005_Spy0698); purine-nucleoside phosphorylase: deoD2 (M5005_Spy0699).
(3) Guanine => Xanthine. Reaction R01676. No gene is listed for this step.
(4) Xanthine => Urate. Reaction R02103 or R02107. No gene is listed for this step.

Further reactions:
IMP => Inosine. IMP + H2O <=> Inosine + Orthophosphate (R01126, EC 3.1.3.5). Catalysed by 5'-nucleotidase: M5005_Spy0678.
AMP => Adenosine. AMP + H2O <=> Adenosine + Orthophosphate (R00183, EC 3.1.3.5). Catalysed by 5'-nucleotidase: M5005_Spy0678.
Inosine <=> Hypoxanthine. Inosine + Orthophosphate <=> Hypoxanthine + alpha-D-Ribose 1-phosphate (R01863, EC 2.4.2.1). Catalysed by purine-nucleoside phosphorylase: punA; purine-nucleoside phosphorylase: deoD2.
Adenine <=> AMP. AMP + Diphosphate <=> Adenine + 5-Phospho-alpha-D-ribose 1-diphosphate (R00190, EC 2.4.2.7). Catalysed by adenine phosphoribosyltransferase: apt (M5005_Spy0728).
Hypoxanthine => IMP. IMP + Diphosphate <=> Hypoxanthine + 5-Phospho-alpha-D-ribose 1-diphosphate (R01132, EC 2.4.2.8). Catalysed by hypoxanthine phosphoribosyltransferase: M5005_Spy0012.
GMP => IMP. IMP + Ammonia + NADP+ <=> GMP + NADPH + H+ (R01134, EC 1.7.1.7). Catalysed by GMP reductase: guaC (M5005_Spy0857).
dGMP => Deoxyguanosine. dGMP + H2O <=> Deoxyguanosine + Orthophosphate (R01968, EC 3.1.3.5). Catalysed by 5'-nucleotidase: M5005_Spy0678.
Deoxyguanosine <=> Guanine. Deoxyguanosine + Orthophosphate <=> Guanine + 2-Deoxy-D-ribose 1-phosphate (R01969, EC 2.4.2.1). Catalysed by purine-nucleoside phosphorylase: punA; purine-nucleoside phosphorylase: deoD2.
Guanine => GMP. GMP + Diphosphate <=> Guanine + 5-Phospho-alpha-D-ribose 1-diphosphate (R01229, EC 2.4.2.22, 2.4.2.8). Catalysed by hypoxanthine phosphoribosyltransferase: M5005_Spy0012; xanthine phosphoribosyltransferase: xpt (M5005_Spy0858).
dGMP <=> dGDP. ATP + dGMP <=> ADP + dGDP (R02090, EC 2.7.4.8). Catalysed by guanylate kinase: gmk.
Uracil => UMP. UMP + Diphosphate <=> Uracil + 5-Phospho-alpha-D-ribose 1-diphosphate (R00966, EC 2.4.2.9). Catalysed by uracil phosphoribosyltransferase: upp (M5005_Spy0327); pyrimidine operon attenuation protein / uracil phosphoribosyltransferase: pyrR (M5005_Spy0639).
UMP => Uridine. UMP + H2O <=> Uridine + Orthophosphate (R00963, EC 3.1.3.5, 3.1.3.-). Catalysed by 5'-nucleotidase: M5005_Spy0678; pyrimidine 5'-nucleotidase: M5005_Spy0789.
Uridine => UMP. ATP + Uridine <=> ADP + UMP (R00964, EC 2.7.1.48). Catalysed by uridine kinase: udk (M5005_Spy1116).
Uridine => UMP. GTP + Uridine <=> GDP + UMP (R00968, EC 2.7.1.48). Catalysed by uridine kinase: udk.
Uridine <=> Uracil. Uridine + Orthophosphate <=> Uracil + alpha-D-Ribose 1-phosphate (R01876, EC 2.4.2.3). Catalysed by uridine phosphorylase: udp (M5005_Spy1587).
CMP => Cytidine. CMP + H2O <=> Cytidine + Orthophosphate (R00511, EC 3.1.3.5, 3.1.3.-). Catalysed by 5'-nucleotidase: M5005_Spy0678; pyrimidine 5'-nucleotidase: M5005_Spy0789.
Cytidine => CMP. ATP + Cytidine <=> ADP + CMP (R00513, EC 2.7.1.48). Catalysed by uridine kinase: udk.
CMP <=> CDP. ATP + CMP <=> ADP + CDP (R00512, EC 2.7.4.25). Catalysed by CMP/dCMP kinase: cmk (M5005_Spy0618).
Cytidine => CMP. GTP + Cytidine <=> GDP + CMP (R00517, EC 2.7.1.48). Catalysed by uridine kinase: udk.
Cytidine => Uridine. Cytidine + H2O <=> Uridine + Ammonia (R01878, EC 3.5.4.5). Catalysed by cytidine deaminase: cdd (M5005_Spy0943).
dCMP => dUMP. dCMP + H2O <=> dUMP + Ammonia (R01663, EC 3.5.4.12). Catalysed by dCMP deaminase: comEB (M5005_Spy1548).
dUMP => dUDP. ATP + dUMP <=> ADP + dUDP (R02098, EC 2.7.4.9). Catalysed by dTMP kinase: tmk.
dUMP => Deoxyuridine. dUMP + H2O <=> Deoxyuridine + Orthophosphate (R02102, EC 3.1.3.5, 3.1.3.-). Catalysed by 5'-nucleotidase: M5005_Spy0678; pyrimidine 5'-nucleotidase: M5005_Spy0789.
Deoxyuridine => dUMP. ATP + Deoxyuridine <=> ADP + dUMP (R02099, EC 2.7.1.21). Catalysed by thymidine kinase: tdk2 (M5005_Spy0862).
dCMP => Deoxycytidine. dCMP + H2O <=> Deoxycytidine + Orthophosphate (R01664, EC 3.1.3.5, 3.1.3.-). Catalysed by 5'-nucleotidase: M5005_Spy0678; pyrimidine 5'-nucleotidase: M5005_Spy0789.
dCMP <=> dCDP. ATP + dCMP <=> ADP + dCDP (R01665, EC 2.7.4.25). Catalysed by CMP/dCMP kinase: cmk.
Deoxycytidine => Deoxyuridine. Deoxycytidine + H2O <=> Deoxyuridine + Ammonia (R02485, EC 3.5.4.5). Catalysed by cytidine deaminase: cdd.
dTMP => Thymidine. dTMP + H2O <=> Thymidine + Orthophosphate (R01569, EC 3.1.3.5, 3.1.3.-). Catalysed by 5'-nucleotidase: M5005_Spy0678; pyrimidine 5'-nucleotidase: M5005_Spy0789.
Thymidine => dTMP. ATP + Thymidine <=> ADP + dTMP (R01567, EC 2.7.1.21). Catalysed by thymidine kinase: tdk2.
Adenosine <=> Adenine. Adenosine + Orthophosphate <=> Adenine + alpha-D-Ribose 1-phosphate (R01561, EC 2.4.2.1). Catalysed by purine-nucleoside phosphorylase: punA; purine-nucleoside phosphorylase: deoD2.
Xanthine => Xanthosine 5'-phosphate. Xanthosine 5'-phosphate + Diphosphate <=> Xanthine + 5-Phospho-alpha-D-ribose 1-diphosphate (R02142, EC 2.4.2.22, 2.4.2.8). Catalysed by hypoxanthine phosphoribosyltransferase: M5005_Spy0012; xanthine phosphoribosyltransferase: xpt.
Xanthosine 5'-phosphate => Xanthosine. Xanthosine 5'-phosphate + H2O <=> Xanthosine + Orthophosphate (R02719, EC 3.1.3.5). Catalysed by 5'-nucleotidase: M5005_Spy0678.
Xanthosine <=> Xanthine. Xanthosine + Orthophosphate <=> Xanthine + alpha-D-Ribose 1-phosphate (R02297, EC 2.4.2.1). Catalysed by purine-nucleoside phosphorylase: punA; purine-nucleoside phosphorylase: deoD2.
ATP => dATP. ATP + Formate <=> dATP + CO2 + H2O (R11634, EC 1.1.98.6). Catalysed by ribonucleoside-triphosphate reductase (formate): nrdD (M5005_Spy1793).
GTP => dGTP. GTP + Formate <=> dGTP + CO2 + H2O (R11633, EC 1.1.98.6). Catalysed by ribonucleoside-triphosphate reductase (formate): nrdD.
UTP => dUTP. UTP + Formate <=> dUTP + CO2 + H2O (R11635, EC 1.1.98.6). Catalysed by ribonucleoside-triphosphate reductase (formate): nrdD.
CTP => dCTP. CTP + Formate <=> dCTP + CO2 + H2O (R11636, EC 1.1.98.6). Catalysed by ribonucleoside-triphosphate reductase (formate): nrdD.
XTP => Xanthosine 5'-phosphate. XTP + H2O <=> Xanthosine 5'-phosphate + Diphosphate (R02720, EC 3.6.1.66). Catalysed by XTP/dITP diphosphohydrolase: M5005_Spy0304.
dITP => 2'-Deoxyinosine 5'-phosphate. dITP + H2O <=> 2'-Deoxyinosine 5'-phosphate + Diphosphate (R03531, EC 3.6.1.66). Catalysed by XTP/dITP diphosphohydrolase: M5005_Spy0304.
2'-Deoxyinosine 5'-phosphate => Deoxyinosine. 2'-Deoxyinosine 5'-phosphate + H2O <=> Deoxyinosine + Orthophosphate (R12958, EC 3.1.3.5). Catalysed by 5'-nucleotidase: M5005_Spy0678.
Deoxyinosine <=> Hypoxanthine. Deoxyinosine + Orthophosphate <=> Hypoxanthine + 2-Deoxy-D-ribose 1-phosphate (R02748, EC 2.4.2.1). Catalysed by purine-nucleoside phosphorylase: punA; purine-nucleoside phosphorylase: deoD2.
dAMP <=> dADP. ATP + dAMP <=> ADP + dADP (R01547, EC 2.7.4.3). Catalysed by adenylate kinase: adk.
dAMP => Deoxyadenosine. dAMP + H2O <=> Deoxyadenosine + Orthophosphate (R02088, EC 3.1.3.5). Catalysed by 5'-nucleotidase: M5005_Spy0678.
Deoxyadenosine <=> Adenine. Deoxyadenosine + Orthophosphate <=> Adenine + 2-Deoxy-D-ribose 1-phosphate (R02557, EC 2.4.2.1). Catalysed by purine-nucleoside phosphorylase: punA; purine-nucleoside phosphorylase: deoD2.
